Glycine and Serine Metabolism in an organism or community that the file does not name
Subsystem of iECNA114_1301 (pascalaldo/bigg_models_data), a genome-scale metabolic model of an organism or community that the file does not name. It holds 14 reactions and 14 genes.

- NADP+ + D-Serine <=> 2-Aminomalonate semialdehyde + H+ + NADPH in the cytosol. D-serine dehydrogenase, encoded by ECNA114_1620.
- NADP+ + L-Serine <=> 2-Aminomalonate semialdehyde + H+ + NADPH in the cytosol. L-serine dehydrogenase (EC 1.1.1.276), encoded by ECNA114_1620.
- ATP + (R)-Glycerate => H+ + D-Glycerate 2-phosphate + ADP in the cytosol. glycerate kinase (EC 2.7.1.165, 2.7.1.31), encoded by ECNA114_3205.
- H2O + N-Methyltryptophan + O2 => L-Tryptophan + Formaldehyde + Hydrogen peroxide in the cytosol. N-methyltryptophan oxidase (EC 1.5.3.2), encoded by ECNA114_1117.
- 3-Phospho-D-glycerate + NAD+ => H+ + NADH + 3-Phosphohydroxypyruvate in the cytosol. phosphoglycerate dehydrogenase (EC 1.1.1.95), encoded by ECNA114_2955.
- L-Glutamate + 3-Phosphohydroxypyruvate => O-Phospho-L-serine + 2-Oxoglutarate in the cytosol. phosphoserine transaminase (EC 2.6.1.52), encoded by ECNA114_0939.
- O-Phospho-L-serine + H2O => Phosphate + L-Serine in the cytosol. phosphoserine phosphatase (L-serine) (EC 3.1.3.3), encoded by ECNA114_4629.
- L-Serine + 5,6,7,8-Tetrahydrofolate <=> H2O + 5,10-Methylenetetrahydrofolate + Glycine in the cytosol. glycine hydroxymethyltransferase, reversible (EC 2.1.2.1), encoded by ECNA114_2624.
- Glycine + Acetyl-CoA <=> L-2-Amino-3-oxobutanoate + CoA in the cytosol. glycine C-acetyltransferase (EC 2.3.1.29, 2.3.1.37), encoded by ECNA114_3771.
- L-Serine => Pyruvate + Ammonium in the cytosol. L-serine deaminase (EC 4.3.1.15, 4.3.1.17, 4.3.1.19), encoded by ECNA114_4347 or ECNA114_1859 or ECNA114_1859 or ECNA114_3857.
- H2O + O-Phospho-L-serine => L-Serine + Phosphate in the periplasm. phospho-L-serine phosphatase (periplasmic) (EC 3.1.3.3), encoded by ECNA114_4227.
- Sarcosine + H2O + O2 => Glycine + Hydrogen peroxide + Formaldehyde in the cytosol. sarcosine oxidase (EC 1.5.3.1), encoded by ECNA114_1117.
- D-Serine => Pyruvate + Ammonium in the cytosol. D-serine deaminase (EC 4.3.1.18), encoded by ECNA114_2448.
- L-Threonine + NAD+ => L-2-Amino-3-oxobutanoate + H+ + NADH in the cytosol. L-threonine dehydrogenase (EC 1.1.1.103), encoded by ECNA114_3770.